Amino acids and related molecules in an organism or community that the file does not name
Subsystem of LF_bin_17_pep (JianfengLiu1/Biohydrogen_GEMs_iMeta), a genome-scale metabolic model of an organism or community that the file does not name. It holds 7 reactions and 4 genes.
The model file names no subsystems; reactions are grouped by the subsystem or pathway that their identifiers have in BiGG, VMH, KEGG or MetaCyc, so a group may be only a fragment of its pathway.

1. Acetylornithine deacetylase (ACODA_1), EC 3.5.1.14, 3.5.1.16
   N2-Acetyl-L-ornithine + H2O -> Acetate + L Ornithine  (cytosol)

2. Ornithine carbamoyltransferase (OCBT_1), EC 2.1.3.3
   Carbamoyl phosphate + L Ornithine <-> L-Citrulline + H+ + Phosphate  (cytosol)
   Genes: LF_bin_17_GM000281

3. Histidinol phosphate transaminase (HSTPTr), EC 2.6.1.9
   L-Glutamate + 3-(Imidazol-4-yl)-2-oxopropyl phosphate <-> 2-Oxoglutarate + L-Histidinol phosphate  (cytosol)
   Genes: LF_bin_17_GM000991

4. L methionine R oxide reductase  trdrd (METSR_R1)
   L methionine R oxide + Reduced thioredoxin -> H2O + L-Methionine + Oxidized thioredoxin  (cytosol)

5. L methionine S oxide reductase  trdrd (METSR_S1), EC 1.8.4.13, 1.8.4.14
   L Methionine S oxide + Reduced thioredoxin -> H2O + L-Methionine + Oxidized thioredoxin  (cytosol)

6. Phosphoribosyl AMP cyclohydrolase (PRAMPC_1), EC 3.5.4.19
   H2O + 1-(5-Phosphoribosyl)-AMP -> 1-(5-Phosphoribosyl)-5-[(5-phosphoribosylamino)methylideneamino]imidazole-4-carboxamide  (cytosol)
   Genes: LF_bin_17_GM000819

7. 2 keto 4 methylthiobutyrate transamination (UNK5)
   2-keto-4-methylthiobutyrate + L-Aspartate -> L-Methionine + Oxaloacetate  (cytosol)
   Genes: LF_bin_17_GM001664